# Cardiolipin Biosynthesis CL(i-12:0/i-24:0/i-14:0/i-17:0) (SMP0054769, PW055677)

Organism: Homo sapiens
Category: Disease

## Summary
Cardiolipin (CL) is an important component of the inner mitochondrial membrane where it constitutes about 20% of the total lipid composition. It is essential for the optimal function of numerous enzymes that are involved in mitochondrial energy metabolism. (Wikipedia) Cardiolipin biosynthesis occurs mainly in the mitochondria, but there also exists an alternative synthesis route for CDP-diacylglycerol that takes place in the endoplasmic reticulum. This second route may supplement this pathway. All membrane-localized enzymes are coloured dark green in the image. First, dihydroxyacetone phosphate (or glycerone phosphate) from glycolysis is used by the cytosolic enzyme glycerol-3-phosphate dehydrogenase [NAD(+)] to synthesize sn-glycerol 3-phosphate. Second, the mitochondrial outer membrane enzyme glycerol-3-phosphate acyltransferase esterifies an acyl-group to the sn-1 position of sn-glycerol 3-phosphate to form 1-acyl-sn-glycerol 3-phosphate (lysophosphatidic acid or LPA). Third, the enzyme 1-acyl-sn-glycerol-3-phosphate acyltransferase converts LPA into phosphatidic acid (PA or 1,2-diacyl-sn-glycerol 3-phosphate) by esterifying an acyl-group to the sn-2 position of the glycerol backbone. PA is then transferred to the inner mitochondrial membrane to continue cardiolipin synthesis. Fourth, magnesium-dependent phosphatidate cytidylyltransferase catalyzes the conversion of PA into CDP-diacylglycerol. Fifth, CDP-diacylglycerol--glycerol-3-phosphate 3-phosphatidyltransferase synthesizes phosphatidylglycerophosphate (PGP). Sixth, phosphatidylglycerophosphatase and protein-tyrosine phosphatase dephosphorylates PGP to form phosphatidylglycerol (PG). Last, cardiolipin synthase catalyzes the synthesis of cardiolipin by transferring a phosphatidyl group from a second CDP-diacylglycerol to PG. It requires a divalent metal cation cofactor. Newly synthesized cardiolipins undergo remodeling, a process carried out by the enzyme tafazzin. A mutated tafazzin gene disrupts this post-synthetic remodeling and causes Barth syndrome (BTHS), an X-linked human disease (PMID: 16973164). BTHS patients seem to lack acyl specificity and consequently, many potential cardiolipin species can exist (PMID: 16226238).

## Reactions
1. NADH + Dihydroxyacetone phosphate + Hydrogen Ion => NAD + Glycerol 3-phosphate; enzyme: Glycerol-3-phosphate dehydrogenase [NAD(+)], cytoplasmic (GPD1)
2. Isododecanoyl-CoA + Glycerol 3-phosphate => Coenzyme A + LPA(i-12:0/0:0); enzyme: Glycerol-3-phosphate acyltransferase 1, mitochondrial (GPAM)
3. LPA(i-12:0/0:0) + Isotetracosanoyl-CoA => Coenzyme A + PA(i-12:0/i-24:0); enzyme: 1-acyl-sn-glycerol-3-phosphate acyltransferase epsilon (AGPAT5)
4. PA(i-12:0/i-24:0) + Cytidine triphosphate => CDP-DG(i-12:0/i-24:0) + Pyrophosphate; enzyme: Phosphatidate cytidylyltransferase 2 (CDS2); EC 2.7.7.41
5. CDP-DG(i-12:0/i-24:0) + Glycerol 3-phosphate => Cytidine monophosphate + PGP(i-12:0/i-24:0); enzyme: CDP-diacylglycerol--glycerol-3-phosphate 3-phosphatidyltransferase, mitochondrial (PGS1); EC 2.7.8.5
6. Water + PGP(i-12:0/i-24:0) => PG(i-12:0/i-24:0) + Phosphate; enzyme: Phosphatidylglycerophosphatase and protein-tyrosine phosphatase 1 (PTPMT1)
7. PG(i-12:0/i-24:0) + CDP-DG(i-14:0/i-17:0) => Cytidine monophosphate + CL(i-12:0/i-24:0/i-14:0/i-17:0); enzyme: Cardiolipin synthase (CRLS1)

## Linked pathways
Glycolysis via Dihydroxyacetone phosphate

## Proteins
Phosphatidate cytidylyltransferase 2 (CDS2, O95674); Cardiolipin synthase (CRLS1, Q9UJA2); CDP-diacylglycerol--glycerol-3-phosphate 3-phosphatidyltransferase, mitochondrial (PGS1, Q32NB8); Glycerol-3-phosphate acyltransferase 1, mitochondrial (GPAM, Q9HCL2); Glycerol-3-phosphate dehydrogenase [NAD(+)], cytoplasmic (GPD1, P21695); Phosphatidylglycerophosphatase and protein-tyrosine phosphatase 1 (PTPMT1, Q8WUK0); 1-acyl-sn-glycerol-3-phosphate acyltransferase epsilon (AGPAT5, Q9NUQ2)

## Metabolites
CDP-DG(i-12:0/i-24:0); CDP-DG(i-14:0/i-17:0); CL(i-12:0/i-24:0/i-14:0/i-17:0); Coenzyme A; Cytidine monophosphate; Cytidine triphosphate; Dihydroxyacetone phosphate; Glycerol 3-phosphate; Hydrogen Ion; Isododecanoyl-CoA; Isotetracosanoyl-CoA; LPA(i-12:0/0:0); NAD; NADH; PA(i-12:0/i-24:0); PG(i-12:0/i-24:0); PGP(i-12:0/i-24:0); Phosphate; Pyrophosphate; Water

## References
PMID 16678169, PMID 21173190, PMID 22409430, PMID 18238778, PMID 16460752, PMID 24549054, PMID 7772607, PMID 14702039, PMID 17974005